One subsystem of Lactobacillus ruminis DSM 20403 = NBRC 102161 (Tjmoutinho/Lactobacillus), a genome-scale metabolic model of Ligilactobacillus ruminis DSM 20403 = NBRC 102161: 3 reactions and 3 genes.
The model file names no subsystems; reactions are grouped by the subsystem or pathway that their identifiers have in BiGG, VMH, KEGG or MetaCyc, so a group may be only a fragment of its pathway.

reaction | equation | compartment | EC | gene rule | PMID
4-hydroxy-5-phenyltetrahydro-1,3-oxazin-2-one:NAD+ oxidoreductase | NAD + 4-Hydroxy-5-phenyltetrahydro-1,3-oxazin-2-one ⇌ NADH + H+ + 5-Phenyl-1,3-oxazinane-2,4-dione | cytosol | 1.1.1.1 | 1423798_._3_._peg_._1209 or 1423798_._3_._peg_._1394 or 1423798_._3_._peg_._2130 | -
alcophosphamide:NAD+ oxidoreductase | NADH + H+ + Aldophosphamide ⇌ NAD + Alcophosphamide | cytosol | 1.1.1.1 | 1423798_._3_._peg_._1209 or 1423798_._3_._peg_._1394 or 1423798_._3_._peg_._2130 | -
2-phenyl-1,3-propanediol monocarbamate:NAD+ oxidoreductase | NAD + 2-Phenyl-1,3-propanediol monocarbamate ⇌ NADH + H+ + 3-Carbamoyl-2-phenylpropionaldehyde | cytosol | 1.1.1.1 | 1423798_._3_._peg_._1209 or 1423798_._3_._peg_._1394 or 1423798_._3_._peg_._2130 | -

Genes: 1423798_._3_._peg_._1209, 1423798_._3_._peg_._1394, 1423798_._3_._peg_._2130

Subsystem: Drug metabolism - cytochrome P450